AGORA2 Salmonella enterica subsp enterica serovar Enteritidis str CVM 76 3618: Vitamin B6 metabolism
Organism: Salmonella enterica subsp enterica serovar Enteritidis str CVM 76 3618
13 reactions and 13 genes.

1. pyridoxine 5-phosphate synthase (PDX5PSYN), EC 2.6.99.2
   3-Amino-2-oxopropyl phosphate + 1-deoxy-D-xylulose 5-phosphate -> 2 H2O + H+ + Pyridoxine 5-phosphate + phosphate  (cytosol)
   Genes: 925129.3.3863.peg
   MetaNetX MNXR8716

2. Pyridoxine 5-Phosphate Oxidase (PDX5PO), EC 1.4.3.5
   O2 + Pyridoxine 5-phosphate -> Hydrogen peroxide + Pyridoxal 5-phosphate  (cytosol)
   Genes: 925129.3.3573.peg
   MetaNetX MNXR4138

3. Pyridoxal 5-Phosphate Phosphatase (PYDXPP), EC 3.1.3.74
   H2O + Pyridoxal 5-phosphate -> phosphate + Pyridoxal  (cytosol)
   Genes: 925129.3.2683_16.peg or 925129.3.995_16.peg
   Rhea 20536; KEGG R00173; MetaNetX MNXR103368

4. Pyridoxal Kinase (PYDXK), EC 2.7.1.35
   ATP + Pyridoxal -> ADP + H+ + Pyridoxal 5-phosphate  (cytosol)
   Genes: 925129.3.1282_11.peg or 925129.3.3575_11.peg
   Rhea 10227; KEGG R00174; MetaNetX MNXR103361

5. pyridoxine 5-phosphate oxidase (anaerboic (PDX5PO2), EC 1.4.3.5
   NAD+ + Pyridoxine 5-phosphate -> H+ + NADH + Pyridoxal 5-phosphate  (cytosol)

6. Erythronate 4-phosphate (4per) dehydrogenase (PERD), EC 1.1.1.290
   4-Phospho-D-erythronate + NAD+ <-> H+ + NADH + 2-Oxo-3-hydroxy-4-phosphobutanoate  (cytosol)
   Genes: 925129.3.1214_3.peg
   MetaNetX MNXR4160

7. O-Phospho-4-hydroxy-L-threonine:2-oxoglutarate aminotransferase (OHPBAT), EC 2.6.1.52
   L-glutamate + 2-Oxo-3-hydroxy-4-phosphobutanoate <-> 2-Oxoglutarate + O-Phospho-4-hydroxy-L-threonine  (cytosol)
   Genes: 925129.3.2024.peg
   MetaNetX MNXR32039

8. 4-Hydroxy-L-threonine synthase (4HTHRS), EC 4.2.3.1
   H2O + O-Phospho-4-hydroxy-L-threonine -> 4-Hydroxy-L-threonine + phosphate  (cytosol)
   Genes: SEEE3618_RS32325
   MetaNetX MNXR239

9. NAD-dependent threonine 4-phosphate dehydrogenase (PHTHRDH), EC 1.1.1.262
   NAD+ + O-Phospho-4-hydroxy-L-threonine <-> 2-Amino-3-oxo-4-phosphonooxybutyrate + H+ + NADH  (cytosol)
   Genes: 925129.3.789_6.peg
   MetaNetX MNXR85368

10. Pyridoxine biosynthesis glutamine amidotransferase (PLPS), EC 2.4.2.-
   Glyceraldehyde 3-phosphate + L-glutamine + D-ribulose 5-phosphate(2-) -> L-glutamate + 3 H2O + H+ + phosphate + Pyridoxal 5-phosphate  (cytosol)
   MetaNetX MNXR79873

11. Pyridoxamine Kinase (PYDAMK), EC 2.7.1.35
   ATP + Pyridoxamine -> ADP + H+ + Pyridoxamine 5-phosphate  (cytosol)
   Genes: SEEE3618_RS40995 or SEEE3618_RS30320
   Rhea 25107; KEGG R02493; MetaNetX MNXR103357

12. Pyridoxamine 5-Phosphate Oxidase (PYAM5POr), EC 1.4.3.5
   H2O + O2 + Pyridoxamine 5-phosphate -> Hydrogen peroxide + Ammonium + Pyridoxal 5-phosphate  (cytosol)
   Genes: SEEE3618_RS40985
   MetaNetX MNXR84084

13. Pyridoxine Kinase (PYDXNK), EC 2.7.1.35
   ATP + Pyridoxine -> ADP + H+ + Pyridoxine 5-phosphate  (cytosol)
   Genes: SEEE3618_RS40995 or SEEE3618_RS30320
   Rhea 25111; KEGG R01909; MetaNetX MNXR103362

Genes: SEEE3618_RS32325, 925129.3.2024.peg, 925129.3.3573.peg, 925129.3.3863.peg, 925129.3.1214_3.peg, 925129.3.789_6.peg, SEEE3618_RS40985, SEEE3618_RS40995, SEEE3618_RS30320, 925129.3.1282_11.peg, 925129.3.3575_11.peg, 925129.3.2683_16.peg, 925129.3.995_16.peg